AGORA2 Shigella flexneri K 272: genome-scale metabolic model of Shigella flexneri K 272 (version 2.01)
AGORA2 reconstructs the metabolism of human-associated microbes: drafts from KBase/ModelSEED refined with the DEMETER pipeline (Heinken et al. 2023, PMID 36658342).

The model has 2904 reactions, 2427 metabolites and 800 genes. Metabolites by compartment: cytosol 1407, extracellular space 510, periplasm 510.

Subsystems (reactions, genes):
- Transport, periplasmatic: 1043, 0
- Exchange/demand reaction: 527, 98
- Glycerophospholipid metabolism: 182, 19
- Drug metabolism: 180, 2
- Fatty acid synthesis: 127, 8
- Nucleotide interconversion: 74, 41
- Cell wall biosynthesis: 35, 23
- Glycolysis/gluconeogenesis: 33, 36
- Reactions with no subsystem: 33, 9
- Arginine and proline metabolism: 31, 26
- Lipopolysaccharide biosynthesis: 30, 19
- Valine, leucine, and isoleucine metabolism: 29, 28
- Pentose phosphate pathway: 26, 24
- Ubiquinone and other terpenoid-quinone biosynthesis: 24, 17
- Folate metabolism: 24, 20
- Citric acid cycle: 23, 34
- Pyrimidine synthesis: 23, 17
- Pyruvate metabolism: 20, 23
- Methionine and cysteine metabolism: 19, 20
- Peptide metabolism: 18, 7
- Glycine, serine, alanine, and threonine metabolism: 18, 22
- NAD metabolism: 18, 15
- Vitamin B12 metabolism: 16, 10
- Terpenoid backbone biosynthesis: 15, 9
- Starch and sucrose metabolism: 14, 9
- Vitamin B2 metabolism: 14, 13
- Pentose and glucuronate interconversions: 13, 11
- Vitamin B6 metabolism: 13, 15
- Aminosugar metabolism: 13, 13
- Thiamine metabolism: 13, 14
- Fructose and mannose metabolism: 13, 14
- Tyrosine metabolism: 12, 11
- CoA synthesis: 12, 10
- Purine synthesis: 12, 12
- Histidine metabolism: 12, 9
- Glyoxylate and dicarboxylate metabolism: 12, 19
- Purine catabolism: 11, 9
- Phenylalanine metabolism: 11, 14
- Lysine metabolism: 10, 12
- Tryptophan metabolism: 10, 13
- Fatty acid oxidation: 10, 7
- Pyrimidine catabolism: 10, 6
- Glutamate metabolism: 9, 13
- Heme synthesis: 9, 8
- Glutathione metabolism: 8, 12
- Biotin metabolism: 8, 10
- Sulfur metabolism: 8, 10
- Urea cycle: 7, 8
- Alanine and aspartate metabolism: 7, 8
- Galactose metabolism: 7, 8
- Ascorbate and aldarate metabolism: 5, 3
- Propanoate metabolism: 5, 9
- Butanoate metabolism: 4, 3
- Nucleotide salvage pathway: 4, 4
- Cholesterol metabolism: 4, 3
- Others: 3, 3
- Tetrahydrobiopterin metabolism: 3, 2
- Plant polysaccharide degradation: 3, 1
- Inositol phosphate metabolism: 3, 1
- Nitrogen metabolism: 3, 2
- Unassigned: 3, 2
- Aminobenzoate degradation: 2, 2
- Beta-alanine metabolism: 2, 2
- Nucleotide sugar metabolism: 2, 4
- tRNA Charging: 2, 2
- ROS detoxification: 2, 4
- Carbon fixation pathways in prokaryotes: 1, 1
- Transport, extracellular: 1, 0
- Miscellaneous: 1, 1
- Squalene and cholesterol synthesis: 1, 1
- Oxidative phosphorylation: 1, 1
- Lipoate metabolism: 1, 1
- Selenoamino acid metabolism: 1, 1
- Naphthalene degradation: 1, 1